A KEGG organism pathway
Organism: Alteromonas sp. D210916BOD_24 (Prokaryotes > Bacteria > other Gammaproteobacteria > Alteromonas)
The steps and any description are KEGG's general ones. This genome's genes are matched to them by orthology.
Only part of this genome's gene assignments is listed here.

Reactions:
  Enzyme N6-(dihydrolipoyl)lysine => Enzyme N6-(lipoyl)lysine. Enzyme N6-(dihydrolipoyl)lysine + NAD+ <=> Enzyme N6-(lipoyl)lysine + NADH + H+ (R07618, EC 1.8.1.4). Catalysed by dihydrolipoyl dehydrogenase: lpdA (D210916_06650).
  3-Methylcrotonyl-CoA => 3-Methylglutaconyl-CoA. ATP + 3-Methylcrotonyl-CoA + HCO3- <=> ADP + Orthophosphate + 3-Methylglutaconyl-CoA (R04138, EC 6.4.1.4). Catalysed by 3-methylcrotonyl-CoA carboxylase beta subunit: D210916_17900.
  2-Methylbut-2-enoyl-CoA => (2S,3S)-3-Hydroxy-2-methylbutanoyl-CoA. (2S,3S)-3-Hydroxy-2-methylbutanoyl-CoA <=> 2-Methylbut-2-enoyl-CoA + H2O (R04204, EC 4.2.1.17). Catalysed by 3-hydroxyacyl-CoA dehydrogenase / enoyl-CoA hydratase / 3-hydroxybutyryl-CoA epimerase: fadJ (D210916_21000); 3-hydroxyacyl-CoA dehydrogenase / enoyl-CoA hydratase / 3-hydroxybutyryl-CoA epimerase / enoyl-CoA isomerase: fadB (D210916_02400).
  (2S,3S)-3-Hydroxy-2-methylbutanoyl-CoA <=> 2-Methylacetoacetyl-CoA. (2S,3S)-3-Hydroxy-2-methylbutanoyl-CoA + NAD+ <=> 2-Methylacetoacetyl-CoA + NADH + H+ (R04203, EC 1.1.1.35). Catalysed by 3-hydroxyacyl-CoA dehydrogenase / enoyl-CoA hydratase / 3-hydroxybutyryl-CoA epimerase: fadJ; 3-hydroxyacyl-CoA dehydrogenase / enoyl-CoA hydratase / 3-hydroxybutyryl-CoA epimerase / enoyl-CoA isomerase: fadB.
  Acetyl-CoA <=> Acetoacetyl-CoA. 2 Acetyl-CoA <=> CoA + Acetoacetyl-CoA (R00238, EC 2.3.1.9). Catalysed by acetyl-CoA C-acetyltransferase: D210916_17870.
  2-Methylprop-2-enoyl-CoA => (S)-3-Hydroxyisobutyryl-CoA. 2-Methylprop-2-enoyl-CoA + H2O <=> (S)-3-Hydroxyisobutyryl-CoA (R04224, EC 4.2.1.17). Catalysed by 3-hydroxyacyl-CoA dehydrogenase / enoyl-CoA hydratase / 3-hydroxybutyryl-CoA epimerase: fadJ; 3-hydroxyacyl-CoA dehydrogenase / enoyl-CoA hydratase / 3-hydroxybutyryl-CoA epimerase / enoyl-CoA isomerase: fadB.
  (S)-3-Hydroxyisobutyrate <=> (S)-Methylmalonate semialdehyde. (S)-3-Hydroxyisobutyrate + NAD+ <=> (S)-Methylmalonate semialdehyde + NADH + H+ (R05066, EC 1.1.1.31). Catalysed by 3-hydroxyisobutyrate dehydrogenase: mmsB (D210916_25660).
  3-Methylcrotonyl-CoA <=> 3-Hydroxyisovaleryl-CoA. 3-Hydroxyisovaleryl-CoA <=> 3-Methylcrotonyl-CoA + H2O (R04137, EC 4.2.1.17). Catalysed by 3-hydroxyacyl-CoA dehydrogenase / enoyl-CoA hydratase / 3-hydroxybutyryl-CoA epimerase: fadJ; 3-hydroxyacyl-CoA dehydrogenase / enoyl-CoA hydratase / 3-hydroxybutyryl-CoA epimerase / enoyl-CoA isomerase: fadB.

This pathway is Valine, leucine and isoleucine degradation - Alteromonas sp. D210916BOD_24.
KEGG pathway altd00280
Class: Metabolism > Amino acid metabolism

Modules complete in this genome:
  Leucine degradation, leucine => acetoacetate + acetyl-CoA (M00036)
